Gut microbiome atlas model msp_1820: Valine, leucine and isoleucine degradation
Organism: Clostridium sp. CL-2 (metagenomic species pangenome msp_1820)
5 reactions.
The model file names no subsystems; reactions are grouped by the subsystem or pathway that their identifiers have in BiGG, VMH, KEGG or MetaCyc, so a group may be only a fragment of its pathway.

- L-methylmalonyl-CoA <=> Succinyl-CoA in the cytosol. (R)-2-Methyl-3-oxopropanoyl-CoA CoA-carbonylmutase (EC 5.4.99.2), no gene assigned.
- 2-Oxoglutarate + L-Leucine <=> L-Glutamate + 4MOP in the cytosol. L-Leucine:2-oxoglutarate aminotransferase (EC 2.6.1.42, 2.6.1.6, 2.6.1.67), no gene assigned.
- 2-Oxoglutarate + L-Valine <=> L-Glutamate + 3-Methyl-2-oxobutanoate in the cytosol. L-Valine:2-oxoglutarate aminotransferase (EC 2.6.1.42, 2.6.1.6), no gene assigned.
- 2-Oxoglutarate + L-Isoleucine <=> L-Glutamate + 3MOP in the cytosol. L-Isoleucine:2-oxoglutarate aminotransferase (EC 2.6.1.42), no gene assigned.
- H2O + NAD + 3-Oxo-2-methylpropanoate => NADH + 2 H+ + Methylmalonate in the cytosol. (S)-Methylmalonate semialdehyde:NAD+ oxidoreductase (EC 1.2.1.3), no gene assigned.